Purine metabolism in Lactiplantibacillus plantarum
Subsystem of Lactobacillus plantarum strain FBR4 (Tjmoutinho/Lactobacillus), a genome-scale metabolic model of Lactiplantibacillus plantarum. It holds 46 reactions and 43 genes.
The model file names no subsystems; reactions are grouped by the subsystem or pathway that their identifiers have in BiGG, VMH, KEGG or MetaCyc, so a group may be only a fragment of its pathway.

1. ATP phosphohydrolase (protein-secreting), EC 3.6.1.15, 3.6.1.3, 3.6.1.5
   H2O + ATP -> ADP + Phosphate + H+  (cytosol)
   Genes: 1590_._197_._peg_._2369 or 1590_._197_._peg_._2967

2. ATP:adenylylsulfate 3'-phosphotransferase, EC 2.7.1.25
   ATP + APS <-> ADP + 3-phosphoadenylylsulfate + H+  (cytosol)
   Genes: 1590_._197_._peg_._1831

3. guanosine-3',5'-bis(diphosphate) 3'-diphosphohydrolase, EC 3.1.7.2
   H2O + Guanosine 3',5'-bis(diphosphate) -> PPi + GDP  (cytosol)
   Genes: 1590_._197_._peg_._311

4. ATP:AMP phosphotransferase, EC 2.7.4.3
   ATP + AMP + H+ <-> 2 ADP  (cytosol)
   Genes: 1590_._197_._peg_._479

5. 2'-Deoxyguanosine 5'-triphosphate:oxydized-thioredoxin 2'-oxidoreductase, EC 1.17.4.2
   GTP + trdrd -> H2O + dGTP + trdox  (cytosol)
   Genes: 1590_._197_._peg_._3260

6. ATP:dGDP phosphotransferase, EC 2.7.4.6
   ATP + dGDP <-> ADP + dGTP  (cytosol)
   Genes: 1590_._197_._peg_._968

7. ATP:deoxyguanosine 5'-phosphotransferase, EC 2.7.1.113
   ATP + Deoxyguanosine <-> ADP + H+ + dGMP  (cytosol)
   Genes: ((1590_._197_._peg_._1797 or 1590_._197_._peg_._2433) and (1590_._197_._peg_._1797 or 1590_._197_._peg_._2433)) or (1590_._197_._peg_._1797 or 1590_._197_._peg_._2433)

8. ATP:(d)GMP phosphotransferase, EC 2.7.4.12, 2.7.4.8
   ATP + H+ + dGMP <-> ADP + dGDP  (cytosol)
   Genes: 1590_._197_._peg_._2009 or 1590_._197_._peg_._2009

9. Adenosine ribohydrolase, EC 3.2.2.1, 3.2.2.7, 3.2.2.8
   H2O + Adenosine <-> D-Ribose + Adenine  (cytosol)
   Genes: 1590_._197_._peg_._2201

10. Xanthosine ribohydrolase, EC 3.2.2.1, 3.2.2.8
   H2O + Xanthosine <-> D-Ribose + XAN  (cytosol)
   Genes: 1590_._197_._peg_._2201

11. Inosine ribohydrolase, EC 3.2.2.1, 3.2.2.2, 3.2.2.8
   H2O + Inosine <-> D-Ribose + HYXN  (cytosol)
   Genes: 1590_._197_._peg_._2201

12. Guanosine ribohydrolase, EC 3.2.2.1, 3.2.2.8
   H2O + Guanosine <-> D-Ribose + Guanine  (cytosol)
   Genes: 1590_._197_._peg_._2201

13. GMP:diphosphate 5-phospho-alpha-D-ribosyltransferase, EC 2.4.2.22, 2.4.2.7, 2.4.2.8
   PRPP + Guanine -> PPi + H+ + GMP  (cytosol)
   Genes: 1590_._197_._peg_._1439

14. inosine-5'-phosphate:NADP+ oxidoreductase (aminating), EC 1.6.6.8, 1.7.1.7
   NADPH + 2 H+ + GMP -> NADP + NH3 + IMP  (cytosol)
   Genes: 1590_._197_._peg_._2615

15. IMP:L-aspartate ligase (GDP-forming), EC 6.3.4.4
   GTP + L-Aspartate + IMP -> Phosphate + GDP + 2 H+ + Adenylosuccinate  (cytosol)
   Genes: 1590_._197_._peg_._2616

16. N6-(1,2-dicarboxyethyl)AMP AMP-lyase (fumarate-forming), EC 4.3.2.2
   Adenylosuccinate <-> AMP + Fumarate  (cytosol)
   Genes: 1590_._197_._peg_._2617 or 1590_._197_._peg_._2617

17. 1-(5'-Phosphoribosyl)-5-amino-4-(N-succinocarboxamide)-imidazole AMP-lyase, EC 4.3.2.2
   SAICAR <-> H+ + Fumarate + AICAR  (cytosol)
   Genes: 1590_._197_._peg_._2617 or 1590_._197_._peg_._2617

18. 10-Formyltetrahydrofolate:5'-phosphoribosyl-5-amino-4-imidazolecarboxamide formyltransferase, EC 2.1.2.3
   10-Formyltetrahydrofolate + AICAR <-> Tetrahydrofolate + FAICAR  (cytosol)
   Genes: 1590_._197_._peg_._725 and 1590_._197_._peg_._725

19. 10-Formyltetrahydrofolate:5'-phosphoribosylglycinamide formyltransferase, EC 2.1.2.2
   10-Formyltetrahydrofolate + GAR <-> H+ + Tetrahydrofolate + N-Formyl-GAR  (cytosol)
   Genes: 1590_._197_._peg_._726 or 1590_._197_._peg_._726

20. 5'-Phosphoribosylformylglycinamide:L-glutamine amido-ligase (ADP-forming), EC 6.3.5.3
   H2O + ATP + L-Glutamine + N-Formyl-GAR -> ADP + Phosphate + L-Glutamate + H+ + 5'-Phosphoribosylformylglycinamidine  (cytosol)
   Genes: 1590_._197_._peg_._729 and 1590_._197_._peg_._730 and 1590_._197_._peg_._731

21. 2-(Formamido)-N1-(5-phosphoribosyl)acetamidine cyclo-ligase (ADP-forming), EC 6.3.3.1
   ATP + 5'-Phosphoribosylformylglycinamidine <-> ADP + Phosphate + H+ + AIR  (cytosol)
   Genes: 1590_._197_._peg_._727 or 1590_._197_._peg_._727

22. IMP 1,2-hydrolase (decyclizing), EC 2.1.2.3, 3.5.4.10
   H2O + IMP <-> FAICAR  (cytosol)
   Genes: 1590_._197_._peg_._725 and 1590_._197_._peg_._725

23. IMP:NAD+ oxidoreductase, EC 1.1.1.205
   H2O + NAD + IMP <-> NADH + H+ + XMP  (cytosol)
   Genes: 1590_._197_._peg_._2684

24. ATP:GMP phosphotransferase, EC 2.7.4.8
   ATP + H+ + GMP <-> ADP + GDP  (cytosol)
   Genes: 1590_._197_._peg_._2009 or 1590_._197_._peg_._2009

25. IMP:diphosphate phospho-D-ribosyltransferase, EC 2.4.2.8
   PRPP + HYXN -> PPi + H+ + IMP  (cytosol)
   Genes: 1590_._197_._peg_._1439

26. XMP:pyrophosphate phosphoribosyltransferase, EC 2.4.2.22, 2.4.2.8
   PRPP + XAN -> PPi + H+ + XMP  (cytosol)
   Genes: 1590_._197_._peg_._1439 or 1590_._197_._peg_._412

27. Adenine aminohydrolase, EC 3.5.4.2
   H2O + H+ + Adenine -> NH3 + HYXN  (cytosol)
   Genes: 1590_._197_._peg_._1145

28. AMP:diphosphate phospho-D-ribosyltransferase, EC 2.4.2.7, 2.4.2.8
   PRPP + Adenine -> PPi + AMP + H+  (cytosol)
   Genes: 1590_._197_._peg_._1764 or 1590_._197_._peg_._853

29. 5-phosphoribosylamine:diphosphate phospho-alpha-D-ribosyltransferase (glutamate-amidating), EC 2.4.2.14
   H2O + L-Glutamine + PRPP -> PPi + L-Glutamate + H+ + 5-Phosphoribosylamine  (cytosol)
   Genes: 1590_._197_._peg_._728 or 1590_._197_._peg_._8

30. 5-Phospho-D-ribosylamine:glycine ligase (ADP-forming), EC 6.3.4.13
   ATP + Glycine + 5-Phosphoribosylamine -> ADP + Phosphate + H+ + GAR  (cytosol)
   Genes: 1590_._197_._peg_._724

31. ATP:GDP phosphotransferase, EC 2.7.4.6
   ATP + GDP <-> ADP + GTP  (cytosol)
   Genes: 1590_._197_._peg_._968

32. 1-(5-Phosphoribosyl)-5-amino-4-carboxyimidazole:L-aspartate ligase (ADP-forming), EC 6.3.2.6
   ATP + L-Aspartate + 5'-Phosphoribosyl-4-carboxy-5-aminoimidazole -> ADP + Phosphate + H+ + SAICAR  (cytosol)
   Genes: 1590_._197_._peg_._732 or 1590_._197_._peg_._727

33. ATP:IDP phosphotransferase, EC 2.7.4.6
   ATP + IDP <-> ADP + ITP  (cytosol)
   Genes: 1590_._197_._peg_._968

34. ADPribose ribophosphohydrolase, EC 3.6.1.-, 3.6.1.13, 3.6.1.21
   H2O + ADPribose -> AMP + 2 H+ + ribose-5-phosphate  (cytosol)
   Genes: 1590_._197_._peg_._632

35. ATP:deoxyadenosine 5'-phosphotransferase, EC 2.7.1.76
   ATP + Deoxyadenosine <-> ADP + H+ + dAMP  (cytosol)
   Genes: (1590_._197_._peg_._1797 or 1590_._197_._peg_._2433) and (1590_._197_._peg_._1797 or 1590_._197_._peg_._2433)

36. ATP:dAMP phosphotransferase, EC 2.7.4.11, 2.7.4.3
   ATP + H+ + dAMP <-> ADP + dADP  (cytosol)
   Genes: 1590_._197_._peg_._479

37. ATP:dADP phosphotransferase, EC 2.7.4.6
   ATP + dADP <-> ADP + dATP  (cytosol)
   Genes: 1590_._197_._peg_._968

38. 2'-Deoxyadenosine 5'-diphosphate:oxidized-thioredoxin 2'-oxidoreductase, EC 1.17.4.1
   ADP + trdrd -> H2O + dADP + trdox  (cytosol)
   Genes: (1590_._197_._peg_._1028 or 1590_._197_._peg_._2715 or 1590_._197_._peg_._2716) and (1590_._197_._peg_._1029 or 1590_._197_._peg_._2717) and (1590_._197_._peg_._2718 or 1590_._197_._peg_._688)

39. ATP:GTP 3'-diphosphotransferase, EC 2.7.6.5
   ATP + GTP <-> AMP + 2 H+ + Guanosine 5'-triphosphate,3'-diphosphate  (cytosol)
   Genes: 1590_._197_._peg_._311 or (1590_._197_._peg_._664 or 1590_._197_._peg_._930)

40. 2',3'-Cyclic AMP 3'-nucleotidohydrolase, EC 3.1.4.16
   H2O + 2',3'-Cyclic AMP -> H+ + 3'-AMP  (cytosol)
   Genes: 1590_._197_._peg_._1469

41. 2',3'-Cyclic GMP 3'-nucleotidohydrolase, EC 3.1.4.16
   H2O + 2',3'-Cyclic GMP -> H+ + Gp  (cytosol)
   Genes: 1590_._197_._peg_._1469

42. ATP:adenosine 5'-phosphotransferase, EC 2.7.1.20, 2.7.1.74
   ATP + Adenosine <-> ADP + AMP + H+  (cytosol)
   Genes: 1590_._197_._peg_._1920

43. 2'-Deoxyguanosine 5'-diphosphate:oxidized-thioredoxin 2'-oxidoreductase, EC 1.17.4.1
   GDP + trdrd -> H2O + dGDP + trdox  (cytosol)
   Genes: (1590_._197_._peg_._1028 or 1590_._197_._peg_._2715 or 1590_._197_._peg_._2716) and (1590_._197_._peg_._1029 or 1590_._197_._peg_._2717) and (1590_._197_._peg_._2718 or 1590_._197_._peg_._688)

44. 5-Hydroxyisourate amidohydrolase, EC 3.5.2.17
   H2O + 5-Hydroxyisourate -> H+ + 5-Hydroxy-2-oxo-4-ureido-2,5-dihydro-1H-imidazole-5-carboxylate  (cytosol)
   Genes: 1590_._197_._peg_._712

45. rxn04457
   5-Hydroxy-2-oxo-4-ureido-2,5-dihydro-1H-imidazole-5-carboxylate -> CO2 + (R)-Allantoin  (cytosol)

46. 2'-Deoxyadenosine 5'-triphosphate:oxydized-thioredoxin 2'-oxidoreductase, EC 1.17.4.2
   ATP + trdrd -> H2O + dATP + trdox  (cytosol)
   Genes: 1590_._197_._peg_._3260

Genes: 1590_._197_._peg_._1439, 1590_._197_._peg_._2369, 1590_._197_._peg_._2967, 1590_._197_._peg_._2617, 1590_._197_._peg_._1831, 1590_._197_._peg_._311, 1590_._197_._peg_._2615, 1590_._197_._peg_._479, 1590_._197_._peg_._1145, 1590_._197_._peg_._3260, 1590_._197_._peg_._1797, 1590_._197_._peg_._2433, 1590_._197_._peg_._2201, 1590_._197_._peg_._1764, 1590_._197_._peg_._853, 1590_._197_._peg_._728, 1590_._197_._peg_._8, 1590_._197_._peg_._968, 1590_._197_._peg_._2616, 1590_._197_._peg_._2009, 1590_._197_._peg_._732, 1590_._197_._peg_._727, 1590_._197_._peg_._412, 1590_._197_._peg_._725, 1590_._197_._peg_._632, 1590_._197_._peg_._724, 1590_._197_._peg_._1028, 1590_._197_._peg_._2715, 1590_._197_._peg_._2716, 1590_._197_._peg_._1029, 1590_._197_._peg_._2717, 1590_._197_._peg_._2718, 1590_._197_._peg_._688, 1590_._197_._peg_._664, 1590_._197_._peg_._930, 1590_._197_._peg_._1469, 1590_._197_._peg_._2684, 1590_._197_._peg_._729, 1590_._197_._peg_._730, 1590_._197_._peg_._731, 1590_._197_._peg_._1920, 1590_._197_._peg_._712, 1590_._197_._peg_._726